One subsystem of AGORA2 Escherichia coli DEC3C, a genome-scale metabolic model of Escherichia coli DEC3C, version 2.01: 15 reactions and 19 genes.

reaction | equation | compartment | EC | gene rule | PMID
2-dehydro-3-deoxy-6-phosphogalactonate aldolase | 2-Dehydro-3-deoxy-D-galactonate 6-phosphate <-> Glyceraldehyde 3-phosphate + Pyruvate | cytosol | 4.1.2.21 | BC35_RS06310 | -
Tagatose-bisphosphate aldolase | D-Tagatose 1,6-biphosphate <-> Dihydroxyacetone phosphate + Glyceraldehyde 3-phosphate | cytosol | 4.1.2.40 | BC35_RS05930 | -
galactose-6-phosphate isomerase | 6-Phospho-D-galactose <-> D-Tagatose 6-phosphate | cytosol | 5.3.1.26 | WP_000151715.1 or BC35_RS23645 | -
Galactitol-1-phosphate dehydrogenase | Galactitol 1-phosphate + NAD+ <-> H+ + NADH + D-Tagatose 6-phosphate | cytosol | 1.1.1.251 | (BC35_RS11105 or WP_000844219.1) or (BC35_RS11105 or WP_000844219.1) | -
galactitol-1-phosphate:NAD+ oxidoreductase | Galactitol 1-phosphate + NAD+ <-> L-Tagatose 6-phosphate + NADH | cytosol | - | WP_000844219.1 or BC35_RS11105 | -
3-Ketolactose galactohydrolase | 3-Ketolactose + H2O <-> 3-Keto-beta-D-galactose + beta D-glucose | cytosol | - | BC35_RS22435 or WP_000177948.1 | -
b-galactosidase | H2O + Lactose -> D-Galactose + D-glucose | cytosol | 3.2.1.23 | (BC35_RS22435 or WP_000177948.1) or (BC35_RS22435 or WP_000177948.1) | -
D-Galactose:NAD+ 1-oxidoreductase | D-Galactose + H+ + NADH <-> galactitol + NAD+ | cytosol | - | WP_001186359.1 | -
D-Galactose:NADP+ 1-Oxidoreductase | D-Galactose + H+ + NADPH <-> galactitol + NADP+ | cytosol | 1.1.1.21 | WP_001186359.1 | -
Galactokinase | ATP + D-Galactose -> ADP + D-galactopyranose 1-phosphate + H+ | cytosol | 2.7.1.6 | BC35_RS20505 or WP_000053415.1 | -
Galactose-1-Phosphate Uridylyltransferase | D-galactopyranose 1-phosphate + H+ + UTP <-> Diphosphate + UDP-D-galactose(2-) | cytosol | 2.7.7.10, 2.7.7.64 | BC35_RS20500 or WP_000191541.1 | -
UDPglucose 4-Epimerase | UDPglucose <-> UDP-D-galactose(2-) | cytosol | 5.1.3.2 | WP_001265443.1 or BC35_RS11315 or BC35_RS20495 | -
UDPglucose-Hexose-1-Phosphate Uridylyltransferase | D-galactopyranose 1-phosphate + UDPglucose <-> D-Glucose 1-phosphate + UDP-D-galactose(2-) | cytosol | 2.7.7.12 | - | -
UTP-Glucose-1-Phosphate Uridylyltransferase | D-Glucose 1-phosphate + H+ + UTP <-> Diphosphate + UDPglucose | cytosol | 2.7.7.9 | WP_000718995.1 or BC35_RS15840 | -
1,4-Lactone hydroxyacylhydrolase | 1,4-Lactone + H2O <-> 4-Hydroxyacid + H+ | cytosol | - | WP_000635546.1 | -

Subsystem: Galactose metabolism